One subsystem of KBase model GCF_001698225.1, a genome-scale metabolic model of Gordonia terrae: 3 reactions and 3 genes.
The model file names no subsystems; reactions are grouped by the subsystem or pathway that their identifiers have in BiGG, VMH, KEGG or MetaCyc, so a group may be only a fragment of its pathway.

- ATP + Acetate ⇌ ADP + Acetylphosphate in the cytosol. ATP:acetate phosphotransferase (EC 2.7.2.1, 2.7.2.15), encoded by BCM27_RS22785.
- Phosphate + Acetyl-CoA ⇌ CoA + Acetylphosphate in the cytosol. acetyl-CoA:phosphate acetyltransferase (EC 2.3.1.8), encoded by pta [BCM27_RS22790].
- O2 + 2-Oxoglutarate + Taurine → CO2 + Succinate + Sulfite + Aminoacetaldehyde in the cytosol. Taurine, 2-oxoglutarate:O2 oxidoreductase (sulfite-forming) (EC 1.14.11.17), encoded by BCM27_RS07395.

Subsystem: Taurine and hypotaurine metabolism